One subsystem of Generated by homology with MetaCyc database (JunGeng/Microbiota-D3), a genome-scale metabolic model of Megasphaera elsdenii: 3 reactions and 9 genes.

- butanoyl-CoA + ETF-Oxidized + H+ <-> crotonyl-CoA + ETF-Reduced in the system. butyryl-CoA dehydrogenase;butanoyl-CoA dehydrogenase (EC 1.3.8.1), encoded by WP_014015428.1 or WP_014015710.1 or WP_014016137.1 or WP_014017064.1 or WP_022497660.1. PMID 13130521, 13319294, 13130522, 7601336.
- acetate + butanoyl-CoA <-> acetyl-CoA + butanoate in the system. acetate CoA-transferase (EC 2.8.3.1, 2.8.3.8), encoded by WP_022496912.1 or WP_054336016.1.
- 2 acetyl-CoA <-> acetoacetyl-CoA + coenzyme A in the system. acetyl-CoA C-acetyltransferase;acetoacetyl-CoA thiolase;acetyl-CoA acetyltransferase;acetoacetyl-CoA beta-ketothiolase (EC 2.3.1.9), encoded by WP_014015981.1 or WP_014015982.1.

Genes: WP_014015981.1, WP_014015982.1, WP_014015428.1, WP_014015710.1, WP_014016137.1, WP_014017064.1, WP_022497660.1, WP_022496912.1, WP_054336016.1

Subsystem: acetyl-CoA fermentation to butanoate II